Cardiolipin Biosynthesis CL(a-13:0/18:2(9Z,11Z)/i-21:0/a-25:0)[rac] (SMP0537988)

Organism: Bos taurus
Category: Metabolite Pathway / Metabolic
Propagated by homology from SMP0353133

Summary:
Cardiolipin (CL) is an important component of the inner mitochondrial membrane where it constitutes about 20% of the total lipid composition. It is essential for the optimal function of numerous enzymes that are involved in mitochondrial energy metabolism (Wikipedia). Cardiolipin biosynthesis occurs mainly in the mitochondria, but there also exists an alternative synthesis route for CDP-diacylglycerol that takes place in the endoplasmic reticulum. This second route may supplement this pathway. All membrane-localized enzymes are coloured dark green in the image. First, dihydroxyacetone phosphate (or glycerone phosphate) from glycolysis is used by the cytosolic enzyme glycerol-3-phosphate dehydrogenase [NAD(+)] to synthesize sn-glycerol 3-phosphate. Second, the mitochondrial outer membrane enzyme glycerol-3-phosphate acyltransferase esterifies an acyl-group to the sn-1 position of sn-glycerol 3-phosphate to form 1-acyl-sn-glycerol 3-phosphate (lysophosphatidic acid or LPA). Third, the enzyme 1-acyl-sn-glycerol-3-phosphate acyltransferase converts LPA into phosphatidic acid (PA or 1,2-diacyl-sn-glycerol 3-phosphate) by esterifying an acyl-group to the sn-2 position of the glycerol backbone. PA is then transferred to the inner mitochondrial membrane to continue cardiolipin synthesis. Fourth, magnesium-dependent phosphatidate cytidylyltransferase catalyzes the conversion of PA into CDP-diacylglycerol. Fifth, CDP-diacylglycerol--glycerol-3-phosphate 3-phosphatidyltransferase synthesizes phosphatidylglycerophosphate (PGP). Sixth, phosphatidylglycerophosphatase and protein-tyrosine phosphatase dephosphorylates PGP to form phosphatidylglycerol (PG). Last, cardiolipin synthase catalyzes the synthesis of cardiolipin by transferring a phosphatidyl group from a second CDP-diacylglycerol to PG. It requires a divalent metal cation cofactor.

Reactions among these elements:
1. Dihydroxyacetone phosphate + NADH => Glycerol 3-phosphate + NAD; enzyme: Glycerol-3-phosphate dehydrogenase [NAD(+)], cytoplasmic (GPD1)
2. Anteisotridecanoyl-CoA + Glycerol 3-phosphate => Coenzyme A + LysoPA(a-13:0/0:0); enzyme: Glycerol-3-phosphate acyltransferase
3. LysoPA(a-13:0/0:0) + (9Z,11Z)-Octadecadienoyl-CoA => PA(a-13:0/18:2(9Z,11Z)) + Coenzyme A; enzyme: 1-Acyl-sn-glycerol-3-phosphate acyltransferase epsilon
4. Cytidine triphosphate + PA(a-13:0/18:2(9Z,11Z)) => Pyrophosphate + CDP-DG(a-13:0/18:2(9Z,11Z)); enzyme: Phosphatidate cytidylyltransferase 2
5. CDP-DG(a-13:0/18:2(9Z,11Z)) + Glycerol 3-phosphate => PGP(a-13:0/18:2(9Z,11Z)) + Cytidine monophosphate; enzyme: CDP-diacylglycerol--glycerol-3-phosphate 3-phosphatidyltransferase, mitochondrial

Proteins:
Glycerol-3-phosphate dehydrogenase [NAD(+)], cytoplasmic (GPD1, Q5EA88); Glycerol-3-phosphate dehydrogenase [NAD(+)], cytoplasmic (GPD1, Q2HJE6); Phosphatidate cytidylyltransferase 2 (CDS2, A0JNC1); CDP-diacylglycerol--glycerol-3-phosphate 3-phosphatidyltransferase, mitochondrial (PGS1, Q2KJ28); Glycerol-3-phosphate acyltransferase; 1-Acyl-sn-glycerol-3-phosphate acyltransferase epsilon; Phosphatidylglycerophosphatase and protein-tyrosine phosphatase 1; Cardiolipin synthase

Genes in the diagram:
GPAM, AGPAT4, PTPMT1, CRLS1

Metabolites:
(9Z,11Z)-Octadecadienoyl-CoA; Anteisotridecanoyl-CoA; CDP-DG(a-13:0/18:2(9Z,11Z)); CDP-DG(i-21:0/a-25:0); Coenzyme A; Cytidine monophosphate; Cytidine triphosphate; Dihydroxyacetone phosphate; Glycerol 3-phosphate; Hydrogen Ion; LysoPA(a-13:0/0:0); NAD; NADH; PA(a-13:0/18:2(9Z,11Z)); PG(16:0/16:0); PGP(a-13:0/18:2(9Z,11Z)); Phosphate; Pyrophosphate; Water

References:
PMID 16305752, PMID 16276094, PMID 19393038